Achromobacter xylosoxidans GCA_036035015.1 (cristalzucsd/Achromobacter_xylosoxidans): Cell Envelope Biosynthesis
Organism: Achromobacter xylosoxidans
116 reactions and 70 genes.
The model file names no subsystems; reactions are grouped by the subsystem or pathway that their identifiers have in BiGG, VMH, KEGG or MetaCyc, so a group may be only a fragment of its pathway.

reaction | equation | compartment | EC | gene rule | PMID
PGAMT: Phosphoglucosamine mutase | D-Glucosamine 1-phosphate <=> D-Glucosamine 6-phosphate | cytoplasm | 5.4.2.10 | G_MEC6410022__46__1 | -
GALUi: UTP-glucose-1-phosphate uridylyltransferase (irreversible) | H+ + UTP + D-Glucose 1-phosphate => Diphosphate + UDPglucose | cytoplasm | 2.7.7.9, 2.7.7.64 | G_MEC6412847__46__1 | -
UDPGD: UDPglucose 6-dehydrogenase | 2 NAD+ + UDPglucose + H2O => 3 H+ + 2 NADH + UDP-D-glucuronate | cytoplasm | 1.1.1.22 | G_MEC6408485__46__1 or G_MEC6411839__46__1 | -
UDPGPT: Undecaprenyl-phosphate glucose phosphotransferase | UDPglucose + Undecaprenyl phosphate <=> Undecaprenol-diphosphate-glucose + UMP | cytoplasm | - | G_MEC6410409__46__1 | -
G1PACT: Glucosamine-1-phosphate N-acetyltransferase | D-Glucosamine 1-phosphate + Acetyl-CoA => H+ + N-Acetyl-D-glucosamine 1-phosphate + CoA | cytoplasm | 2.3.1.4, 2.3.1.157 | G_MEC6408487__46__1 | -
UAGDP: UDP-N-acetylglucosamine diphosphorylase | H+ + N-Acetyl-D-glucosamine 1-phosphate + UTP => Diphosphate + UDP-N-acetyl-D-glucosamine | cytoplasm | 2.7.7.23 | G_MEC6408487__46__1 | -
UAGCVT: UDP-N-acetylglucosamine 1-carboxyvinyltransferase | Phosphoenolpyruvate + UDP-N-acetyl-D-glucosamine => Phosphate + UDP-N-acetyl-3-O-(1-carboxyvinyl)-D-glucosamine | cytoplasm | 2.5.1.7 | G_MEC6411079__46__1 or G_MEC6408531__46__1 | -
UAPGR: UDP-N-acetylenolpyruvoylglucosamine reductase | H+ + UDP-N-acetyl-3-O-(1-carboxyvinyl)-D-glucosamine + NADPH => UDP-N-acetylmuramate + NADP+ | cytoplasm | 1.3.1.98 | G_MEC6412814__46__1 | -
UAMAS: UDP-N-acetylmuramoyl-L-alanine synthetase | UDP-N-acetylmuramate + ATP + L-Alanine => H+ + ADP + Phosphate + UDP-N-acetylmuramoyl-L-alanine | cytoplasm | 6.3.2.8 | G_MEC6413070__46__1 | -
UAMAGS: UDP-N-acetylmuramoyl-L-alanyl-D-glutamate synthetase | ATP + UDP-N-acetylmuramoyl-L-alanine + D-Glutamate => H+ + ADP + Phosphate + UDP-N-acetylmuramoyl-L-alanyl-D-glutamate | cytoplasm | 6.3.2.9 | G_MEC6413073__46__1 | -
UAAGDS: UDP-N-acetylmuramoyl-L-alanyl-D-glutamyl-meso-2,6-diaminopimelate synthetase | ATP + Meso-2,6-Diaminoheptanedioate + UDP-N-acetylmuramoyl-L-alanyl-D-glutamate => H+ + ADP + Phosphate + UDP-N-acetylmuramoyl-L-alanyl-D-gamma-glutamyl-meso-2,6-diaminopimelate | cytoplasm | 6.3.2.13 | G_MEC6413075__46__1 | -
UGMDDS: UDP-N-acetylmuramoyl-L-alanyl-D-glutamyl-meso-2,6-diaminopimeloyl-D-alanyl-D-alanine synthetase | ATP + UDP-N-acetylmuramoyl-L-alanyl-D-gamma-glutamyl-meso-2,6-diaminopimelate + D-Alanyl-D-alanine => H+ + ADP + Phosphate + UDP-N-acetylmuramoyl-L-alanyl-D-glutamyl-meso-2,6-diaminopimeloyl-D-alanyl-D-alanine | cytoplasm | 6.3.2.10 | G_MEC6413075__46__1 | -
PAPPT3: Phospho-N-acetylmuramoyl-pentapeptide-transferase (meso-2,6-diaminopimelate) | UDP-N-acetylmuramoyl-L-alanyl-D-glutamyl-meso-2,6-diaminopimeloyl-D-alanyl-D-alanine + Undecaprenyl phosphate => UMP + Undecaprenyl-diphospho-N-acetylmuramoyl-L-alanyl-D-glutamyl-meso-2,6-diaminopimeloyl-D-alanyl-D-alanine | cytoplasm | 2.7.8.13 | G_MEC6413074__46__1 | -
UAGPT3: UDP-N-acetylglucosamine-N-acetylmuramyl-(pentapeptide)pyrophosphoryl-undecaprenol N-acetylglucosamine transferase | Undecaprenyl-diphospho-N-acetylmuramoyl-L-alanyl-D-glutamyl-meso-2,6-diaminopimeloyl-D-alanyl-D-alanine + UDP-N-acetyl-D-glucosamine => H+ + Undecaprenyl-diphospho-N-acetylmuramoyl-(N-acetylglucosamine)-L-ala-D-glu-meso-2,6-diaminopimeloyl-D-ala-D-ala + UDP | cytoplasm | 2.4.1.227 | G_MEC6413071__46__1 | -
ACGAMT: UDP-N-acetylglucosamine:undecaprenylphosphate N-acetylglucosamine -1-phosphate transferase | UDP-N-acetyl-D-glucosamine + Undecaprenyl phosphate => UMP + Undecaprenyl diphospho N-acetyl-glucosamine | cytoplasm | - | G_MEC6409455__46__1 | -
UAG2E: UDP-N-acetylglucosamine 2-epimerase | UDP-N-acetyl-D-glucosamine <=> UDP-N-acetyl-D-mannosamine | cytoplasm | 5.1.3.14 | G_MEC6412421__46__1 | -
UACMAMO: UDP-N-acetyl-D-mannosamine oxidoreductase | 2 NAD+ + UDP-N-acetyl-D-mannosamine + H2O => 3 H+ + UDP-N-acetyl-D-mannosaminouronate + 2 NADH | cytoplasm | 1.1.1.336 | G_MEC6409456__46__1 | -
MAN1PT2: Mannose-1-phosphate guanylyltransferase (GDP) | H+ + D-Mannose 1-phosphate + GDP => Phosphate + GDP-D-mannose | cytoplasm | 2.7.7.22 | G_MEC6410407__46__1 | -
GMAND: GDP-D-mannose dehydratase | GDP-D-mannose => H2O + GDP-4-dehydro-6-deoxy-D-mannose | cytoplasm | 4.2.1.47 | G_MEC6410405__46__1 | -
GDMANE: GDP-4-dehydro-6-deoxy-D-mannose epimerase | GDP-4-dehydro-6-deoxy-D-mannose => GDP-4-oxo-L-fucose | cytoplasm | 5 | G_MEC6410404__46__1 | -
GOFUCR: GDP-4-oxo-L-fucose reductase | H+ + GDP-4-oxo-L-fucose + NADPH => NADP+ + GDP-L-fucose | cytoplasm | 1.1.1.271 | G_MEC6410404__46__1 | -
GDPMNH: GDP-mannose mannosyl hydrolase | GDP-D-mannose + H2O => H+ + GDP + D-Mannose | cytoplasm | - | G_MEC6410408__46__1 | -
MI1PP: Myo-inositol 1-phosphatase | 1D-myo-Inositol 1-phosphate + H2O => Phosphate + Myo-Inositol | cytoplasm | 3.1.3.25 | G_MEC6413046__46__1 or G_MEC6410319__46__1 | -
FACOAL160t2pp: Fatty-acid-CoA ligase (hexadecanoate transport via vectoral Co-A coupling) | Hexadecanoate (n-C16:0) [periplasm] + H+ [periplasm] + ATP [cytoplasm] + CoA [cytoplasm] => H+ [cytoplasm] + Diphosphate [cytoplasm] + Palmitoyl-CoA (n-C16:0CoA) [cytoplasm] + AMP [cytoplasm] | several | - | G_MEC6413047__46__1 or G_MEC6412979__46__1 or G_MEC6412894__46__1 or G_MEC6413247__46__1 or G_MEC6413233__46__1 or G_MEC6411654__46__1 or G_MEC6411249__46__1 or G_MEC6410974__46__1 or G_MEC6410687__46__1 or G_MEC6410457__46__1 or G_MEC6410384__46__1 or G_MEC6410127__46__1 or G_MEC6410127__46__1 or G_MEC6409979__46__1 or G_MEC6409170__46__1 or G_MEC6409017__46__1 | -
FACOAE160: Fatty-acid-CoA thioesterase (hexadecanoate) | Palmitoyl-CoA (n-C16:0CoA) + H2O => H+ + Hexadecanoate (n-C16:0) + CoA | cytoplasm | 3.1.2.22, 3.1.2.2 | G_MEC6408388__46__1 | -
AACPS3: Acyl-[acyl-carrier-protein] synthetase  (n-C16:0) | ATP + Hexadecanoate (n-C16:0) + Acyl carrier protein => Diphosphate + AMP + Palmitoyl-ACP (n-C16:0ACP) | cytoplasm | 6.2.1.20 | G_MEC6412566__46__1 | -
3OAS180: 3-oxoacyl-[acyl-carrier-protein] synthase (n-C18:0) | H+ + Malonyl-[acyl-carrier protein] + Palmitoyl-ACP (n-C16:0ACP) => 3-Oxooctadecanoyl-[acyl-carrier protein] + CO2 + Acyl carrier protein | cytoplasm | 2.3.1.41 | G_MEC6413398__46__1 or G_MEC6413395__46__1 or G_MEC6408877__46__1 | -
3OAR180: 3-oxoacyl-[acyl-carrier-protein] reductase (n-C18:0) | H+ + NADPH + 3-Oxooctadecanoyl-[acyl-carrier protein] <=> (R)-3-Hydroxyoctadecanoyl-[acyl-carrier protein] + NADP+ | cytoplasm | 1.1.1.100 | G_MEC6412567__46__1 or G_MEC6413397__46__1 | -
3HAD180: 3-hydroxyacyl-[acyl-carrier-protein] dehydratase (n-C18:0) | (R)-3-Hydroxyoctadecanoyl-[acyl-carrier protein] => Trans-octadec-2-enoyl-[acyl-carrier protein] + H2O | cytoplasm | 4.2.1.61, 4.2.1.-, 2.3.1.- | G_MEC6412065__46__1 | -
EAR180x: Enoyl-[acyl-carrier-protein] reductase (NADH) (n-C18:0) | H+ + Trans-octadec-2-enoyl-[acyl-carrier protein] + NADH => NAD+ + Octadecanoyl-ACP (n-C18:0ACP) | cytoplasm | 1.3.1.9 | G_MEC6407982__46__1 or G_MEC6411906__46__1 or G_MEC6409894__46__1 | -
EAR180y: Enoyl-[acyl-carrier-protein] reductase (NADPH) (n-C18:0) | H+ + Trans-octadec-2-enoyl-[acyl-carrier protein] + NADPH => NADP+ + Octadecanoyl-ACP (n-C18:0ACP) | cytoplasm | 1.3.1.10 | G_MEC6410097__46__1 or G_MEC6409893__46__1 | -
AACPS1: Acyl-[acyl-carrier-protein] synthetase (n-C14:0) | ATP + Tetradecanoate (n-C14:0) + Acyl carrier protein => Diphosphate + AMP + Myristoyl-ACP (n-C14:0ACP) | cytoplasm | 6.2.1.20 | G_MEC6412566__46__1 | -
3OAS160: 3-oxoacyl-[acyl-carrier-protein] synthase (n-C16:0) | H+ + Malonyl-[acyl-carrier protein] + Myristoyl-ACP (n-C14:0ACP) => 3-Oxohexadecanoyl-[acyl-carrier protein] + CO2 + Acyl carrier protein | cytoplasm | 2.3.1.86 | G_MEC6412565__46__1 | -
3OAR160: 3-oxoacyl-[acyl-carrier-protein] reductase (n-C16:0) | H+ + NADPH + 3-Oxohexadecanoyl-[acyl-carrier protein] <=> NADP+ + R-3-hydroxypalmitoyl-[acyl-carrier protein] | cytoplasm | 2.3.1.86, 2.3.1.-, 2.3.1.85, 1.1.1.100 | G_MEC6412567__46__1 | -
3HAD160: 3-hydroxyacyl-[acyl-carrier-protein] dehydratase (n-C16:0) | R-3-hydroxypalmitoyl-[acyl-carrier protein] => Trans-Hexadec-2-enoyl-[acyl-carrier protein] + H2O | cytoplasm | 2.3.1.85, 2.3.1.86, 4.2.1.61, 4.2.1.59, 2.3.1.- | G_MEC6413396__46__1 or G_MEC6412065__46__1 | -
EAR160x: Enoyl-[acyl-carrier-protein] reductase (NADH) (n-C16:0) | H+ + Trans-Hexadec-2-enoyl-[acyl-carrier protein] + NADH => NAD+ + Palmitoyl-ACP (n-C16:0ACP) | cytoplasm | 1.3.1.9 | G_MEC6407982__46__1 or G_MEC6411906__46__1 or G_MEC6409894__46__1 | -
EAR160y: Enoyl-[acyl-carrier-protein] reductase (NADPH) (n-C16:0) | H+ + Trans-Hexadec-2-enoyl-[acyl-carrier protein] + NADPH => NADP+ + Palmitoyl-ACP (n-C16:0ACP) | cytoplasm | 1.3.1.10 | G_MEC6409894__46__1 | -
AACPS2: Acyl-[acyl-carrier-protein] synthetase  (n-C14:1) | ATP + Tetradecenoate (n-C14:1) + Acyl carrier protein => Cis-tetradec-7-enoyl-[acyl-carrier protein] (n-C14:1) + Diphosphate + AMP | cytoplasm | 6.2.1.20 | G_MEC6412566__46__1 | -
3OAS161: 3-oxoacyl-[acyl-carrier-protein] synthase (n-C16:1) | H+ + Cis-tetradec-7-enoyl-[acyl-carrier protein] (n-C14:1) + Malonyl-[acyl-carrier protein] => 3-oxo-cis-palm-9-eoyl-[acyl-carrier protein] + CO2 + Acyl carrier protein | cytoplasm | 2.3.1.41 | G_MEC6413398__46__1 or G_MEC6413395__46__1 or G_MEC6408877__46__1 | -
3OAR161: 3-oxoacyl-[acyl-carrier-protein] reductase (n-C16:1) | H+ + 3-oxo-cis-palm-9-eoyl-[acyl-carrier protein] + NADPH => (R)-3-hydroxy-cis-palm-9-eoyl-[acyl-carrier protein] + NADP+ | cytoplasm | 1.1.1.100 | G_MEC6412567__46__1 or G_MEC6413397__46__1 | -
3HAD161: 3-hydroxyacyl-[acyl-carrier-protein] dehydratase (n-C16:1) | (R)-3-hydroxy-cis-palm-9-eoyl-[acyl-carrier protein] => Trans-3-cis-9-palmitoleoyl-[acyl-carrier protein] + H2O | cytoplasm | 4.2.1.61 | G_MEC6412065__46__1 | -
EAR161x: Enoyl-[acyl-carrier-protein] reductase (NADH) (n-C16:1) | H+ + Trans-3-cis-9-palmitoleoyl-[acyl-carrier protein] + NADH => NAD+ + Cis-hexadec-9-enoyl-[acyl-carrier protein] (n-C16:1) | cytoplasm | 1.3.1.9 | G_MEC6407982__46__1 or G_MEC6411906__46__1 or G_MEC6409894__46__1 | -
3OAS181: 3-oxoacyl-[acyl-carrier-protein] synthase (n-C18:1) | H+ + Cis-hexadec-9-enoyl-[acyl-carrier protein] (n-C16:1) + Malonyl-[acyl-carrier protein] => 3-oxo-cis-vacc-11-enoyl-[acyl-carrier protein] + CO2 + Acyl carrier protein | cytoplasm | 2.3.1.179 | G_MEC6412565__46__1 | -
3OAR181: 3-oxoacyl-[acyl-carrier-protein] reductase (n-C18:1) | H+ + 3-oxo-cis-vacc-11-enoyl-[acyl-carrier protein] + NADPH => NADP+ + (R)-3-hydroxy-cis-vacc-11-enoyl-[acyl-carrier protein] | cytoplasm | 1.1.1.100 | G_MEC6412567__46__1 or G_MEC6413397__46__1 | -
3HAD181: 3-hydroxyacyl-[acyl-carrier-protein] dehydratase (n-C18:1) | (R)-3-hydroxy-cis-vacc-11-enoyl-[acyl-carrier protein] => Trans-3-cis-11-vacceoyl-[acyl-carrier protein] + H2O | cytoplasm | 4.2.1.61 | G_MEC6412065__46__1 | -
EAR181x: Enoyl-[acyl-carrier-protein] reductase (NADH) (n-C18:1) | H+ + Trans-3-cis-11-vacceoyl-[acyl-carrier protein] + NADH => NAD+ + Cis-octadec-11-enoyl-[acyl-carrier protein] (n-C18:1) | cytoplasm | 1.3.1.9 | G_MEC6407982__46__1 or G_MEC6411906__46__1 or G_MEC6409894__46__1 | -
EAR181y: Enoyl-[acyl-carrier-protein] reductase (NADPH) (n-C18:1) | H+ + Trans-3-cis-11-vacceoyl-[acyl-carrier protein] + NADPH => NADP+ + Cis-octadec-11-enoyl-[acyl-carrier protein] (n-C18:1) | cytoplasm | 1.3.1.10 | G_MEC6409894__46__1 | -
AACPS4: Acyl-[acyl-carrier-protein] synthetase  (n-C16:1) | Hexadecenoate (n-C16:1) + ATP + Acyl carrier protein => Cis-hexadec-9-enoyl-[acyl-carrier protein] (n-C16:1) + Diphosphate + AMP | cytoplasm | - | G_MEC6412566__46__1 | -
AACPS5: Acyl-[acyl-carrier-protein] synthetase  (n-C18:1) | Octadecenoate (n-C18:1) + ATP + Acyl carrier protein => Diphosphate + Cis-octadec-11-enoyl-[acyl-carrier protein] (n-C18:1) + AMP | cytoplasm | - | G_MEC6412566__46__1 | -
AACPS8: Acyl-[acyl-carrier-protein] synthetase  (n-C10:0) | Decanoate (n-C10:0) + ATP + Acyl carrier protein => Diphosphate + Decanoyl-ACP (n-C10:0ACP) + AMP | cytoplasm | 6.2.1.20 | G_MEC6412343__46__1 | -
3OAS120: 3-oxoacyl-[acyl-carrier-protein] synthase (n-C12:0) | H+ + Decanoyl-ACP (n-C10:0ACP) + Malonyl-[acyl-carrier protein] => 3-Oxododecanoyl-[acyl-carrier protein] + CO2 + Acyl carrier protein | cytoplasm | 2.3.1.86 | G_MEC6412565__46__1 | -
3OAR120: 3-oxoacyl-[acyl-carrier-protein] reductase (n-C12:0) | H+ + NADPH + 3-Oxododecanoyl-[acyl-carrier protein] <=> NADP+ + (R)-3-Hydroxydodecanoyl-[acyl-carrier protein] | cytoplasm | 2.3.1.86, 2.3.1.-, 2.3.1.85, 1.1.1.100 | G_MEC6412567__46__1 | -
3HAD120: 3-hydroxyacyl-[acyl-carrier-protein] dehydratase (n-C12:0) | (R)-3-Hydroxydodecanoyl-[acyl-carrier protein] => H2O + Trans-Dodec-2-enoyl-[acyl-carrier protein] | cytoplasm | 2.3.1.85, 4.2.1.58, 4.2.1.60, 2.3.1.86, 4.2.1.61, 4.2.1.59, 2.3.1.- | G_MEC6412065__46__1 | -
EAR120x: Enoyl-[acyl-carrier-protein] reductase (NADH) (n-C12:0) | H+ + Trans-Dodec-2-enoyl-[acyl-carrier protein] + NADH => NAD+ + Dodecanoyl-ACP (n-C12:0ACP) | cytoplasm | 2.3.1.- | G_MEC6409894__46__1 | -
3OAS140: 3-oxoacyl-[acyl-carrier-protein] synthase (n-C14:0) | H+ + Dodecanoyl-ACP (n-C12:0ACP) + Malonyl-[acyl-carrier protein] => 3-Oxotetradecanoyl-[acyl-carrier protein] + CO2 + Acyl carrier protein | cytoplasm | 2.3.1.86 | G_MEC6412565__46__1 | -
3OAR140: 3-oxoacyl-[acyl-carrier-protein] reductase (n-C14:0) | H+ + NADPH + 3-Oxotetradecanoyl-[acyl-carrier protein] <=> NADP+ + (R)-3-Hydroxytetradecanoyl-[acyl-carrier protein] | cytoplasm | 2.3.1.86, 2.3.1.-, 2.3.1.85, 1.1.1.100 | G_MEC6412567__46__1 | -
3HAD140: 3-hydroxyacyl-[acyl-carrier-protein] dehydratase (n-C14:0) | (R)-3-Hydroxytetradecanoyl-[acyl-carrier protein] => H2O + Trans-Tetradec-2-enoyl-[acyl-carrier protein] | cytoplasm | 2.3.1.85, 2.3.1.86, 4.2.1.61, 4.2.1.59, 2.3.1.- | G_MEC6413396__46__1 or G_MEC6412065__46__1 | -
EAR140y: Enoyl-[acyl-carrier-protein] reductase (NADPH) (n-C14:0) | H+ + Trans-Tetradec-2-enoyl-[acyl-carrier protein] + NADPH => NADP+ + Myristoyl-ACP (n-C14:0ACP) | cytoplasm | 2.3.1.86 | G_MEC6409894__46__1 | -
EAR140x: Enoyl-[acyl-carrier-protein] reductase (NADH) (n-C14:0) | H+ + Trans-Tetradec-2-enoyl-[acyl-carrier protein] + NADH => NAD+ + Myristoyl-ACP (n-C14:0ACP) | cytoplasm | 2.3.1.- | G_MEC6409894__46__1 | -
AACPS9: Acyl-[acyl-carrier-protein] synthetase  (n-C8:0) | Octanoate (n-C8:0) + ATP + Acyl carrier protein => Diphosphate + Octanoyl-ACP (n-C8:0ACP) + AMP | cytoplasm | 6.2.1. | G_MEC6412566__46__1 and G_MEC6408138__46__1 | -
3OAS100: 3-oxoacyl-[acyl-carrier-protein] synthase (n-C10:0) | H+ + Octanoyl-ACP (n-C8:0ACP) + Malonyl-[acyl-carrier protein] => 3-Oxodecanoyl-[acyl-carrier protein] + CO2 + Acyl carrier protein | cytoplasm | 2.3.1.86 | G_MEC6412565__46__1 | -
3OAR100: 3-oxoacyl-[acyl-carrier-protein] reductase (n-C10:0) | H+ + 3-Oxodecanoyl-[acyl-carrier protein] + NADPH <=> NADP+ + (R)-3-Hydroxydecanoyl-[acyl-carrier protein] | cytoplasm | 2.3.1.86, 2.3.1.-, 2.3.1.85, 1.1.1.100 | G_MEC6412567__46__1 or G_MEC6413397__46__1 | -
3HAD100: 3-hydroxyacyl-[acyl-carrier-protein] dehydratase (n-C10:0) | (R)-3-Hydroxydecanoyl-[acyl-carrier protein] => Trans-Dec-2-enoyl-[acyl-carrier protein] + H2O | cytoplasm | 2.3.1.85, 4.2.1.58, 4.2.1.60, 2.3.1.86, 4.2.1.61, 4.2.1.59, 2.3.1.- | G_MEC6413396__46__1 or G_MEC6412065__46__1 | -
EAR100x: Enoyl-[acyl-carrier-protein] reductase (NADH) (n-C10:0) | H+ + Trans-Dec-2-enoyl-[acyl-carrier protein] + NADH => NAD+ + Decanoyl-ACP (n-C10:0ACP) | cytoplasm | 2.3.1.- | G_MEC6409894__46__1 | -
EAR100y: Enoyl-[acyl-carrier-protein] reductase (NADPH) (n-C10:0) | H+ + Trans-Dec-2-enoyl-[acyl-carrier protein] + NADPH => NADP+ + Decanoyl-ACP (n-C10:0ACP) | cytoplasm | 2.3.1.86 | G_MEC6409894__46__1 | -
AACPS6: Acyl-[acyl-carrier-protein] synthetase  (n-C18:0) | Octadecanoate (n-C18:0) + ATP + Acyl carrier protein => Diphosphate + Octadecanoyl-ACP (n-C18:0ACP) + AMP | cytoplasm | 6.2.1.20 | G_MEC6412566__46__1 | -
AACPS7: Acyl-[acyl-carrier-protein] synthetase  (n-C12:0) | ATP + Dodecanoate (n-C12:0) + Acyl carrier protein => Diphosphate + Dodecanoyl-ACP (n-C12:0ACP) + AMP | cytoplasm | 6.2.1. | G_MEC6412566__46__1 | -
EAR120y: Enoyl-[acyl-carrier-protein] reductase (NADPH) (n-C12:0) | H+ + Trans-Dodec-2-enoyl-[acyl-carrier protein] + NADPH => NADP+ + Dodecanoyl-ACP (n-C12:0ACP) | cytoplasm | 2.3.1.86 | G_MEC6409894__46__1 | -
EAR161y: Enoyl-[acyl-carrier-protein] reductase (NADPH) (n-C16:1) | H+ + Trans-3-cis-9-palmitoleoyl-[acyl-carrier protein] + NADPH => Cis-hexadec-9-enoyl-[acyl-carrier protein] (n-C16:1) + NADP+ | cytoplasm | 1.3.1.10 | G_MEC6409894__46__1 | -
FACOAL180t2pp: Fatty-acid-CoA ligase (octadecanoate transport via vectoral Co-A coupling) | H+ [periplasm] + ATP [cytoplasm] + Octadecanoate (n-C18:0) [periplasm] + CoA [cytoplasm] => H+ [cytoplasm] + Diphosphate [cytoplasm] + Stearoyl-CoA (n-C18:0CoA) [cytoplasm] + AMP [cytoplasm] | several | - | G_MEC6413047__46__1 or G_MEC6412979__46__1 or G_MEC6412894__46__1 or G_MEC6413247__46__1 or G_MEC6413233__46__1 or G_MEC6411654__46__1 or G_MEC6411249__46__1 or G_MEC6410974__46__1 or G_MEC6410687__46__1 or G_MEC6410457__46__1 or G_MEC6410384__46__1 or G_MEC6410127__46__1 or G_MEC6410127__46__1 or G_MEC6409979__46__1 or G_MEC6409170__46__1 or G_MEC6409017__46__1 | -
FACOAE180: Fatty-acid-CoA thioesterase (octadecanoate) | H2O + Stearoyl-CoA (n-C18:0CoA) => H+ + Octadecanoate (n-C18:0) + CoA | cytoplasm | 3.1.2.2 | G_MEC6412986__46__1 | -
UDCPDP: Undecaprenyl-diphosphatase | Undecaprenyl diphosphate + H2O => H+ + Phosphate + Undecaprenyl phosphate | cytoplasm | - | G_MEC6409786__46__1 or G_MEC6410330__46__1 | -
UDCPDPpp: Undecaprenyl-diphosphatase (periplasm) | Undecaprenyl diphosphate + H2O => H+ + Undecaprenyl phosphate + Phosphate | periplasm | - | G_MEC6409786__46__1 or G_MEC6410330__46__1 | -
ALAALAr: D-alanine-D-alanine ligase (reversible) | ATP + 2 D-Alanine <=> H+ + ADP + Phosphate + D-Alanyl-D-alanine | cytoplasm | 6.3.2.4 | G_MEC6413069__46__1 | -
3OAS121: 3-oxoacyl-[acyl-carrier-protein] synthase (n-C12:1) | H+ + Malonyl-[acyl-carrier protein] + Cis-dec-3-enoyl-[acyl-carrier protein] (n-C10:1) => 3-oxo-cis-dodec-5-enoyl-[acyl-carrier protein] + CO2 + Acyl carrier protein | cytoplasm | 2.3.1.41 | G_MEC6413398__46__1 or G_MEC6413395__46__1 or G_MEC6408877__46__1 | -
3OAR121: 3-oxoacyl-[acyl-carrier-protein] reductase (n-C12:1) | 3-oxo-cis-dodec-5-enoyl-[acyl-carrier protein] + H+ + NADPH => NADP+ + (R)-3-hydroxy-cis-dodec-5-enoyl-[acyl-carrier protein] | cytoplasm | 1.1.1.100 | G_MEC6412567__46__1 or G_MEC6413397__46__1 | -
3HAD121: 3-hydroxyacyl-[acyl-carrier-protein] dehydratase (n-C12:1) | (R)-3-hydroxy-cis-dodec-5-enoyl-[acyl-carrier protein] => Trans-3-cis-5-dodecenoyl-[acyl-carrier protein] + H2O | cytoplasm | 4.2.1.61 | G_MEC6412065__46__1 | -
EAR121x: Enoyl-[acyl-carrier-protein] reductase (NADH) (n-C12:1) | H+ + Trans-3-cis-5-dodecenoyl-[acyl-carrier protein] + NADH => NAD+ + Cis-dodec-5-enoyl-[acyl-carrier protein] (n-C12:1) | cytoplasm | 1.3.1.9 | G_MEC6407982__46__1 or G_MEC6411906__46__1 or G_MEC6409894__46__1 | -
3OAS141: 3-oxoacyl-[acyl-carrier-protein] synthase (n-C14:1) | H+ + Cis-dodec-5-enoyl-[acyl-carrier protein] (n-C12:1) + Malonyl-[acyl-carrier protein] => CO2 + 3-oxo-cis-myristol-7-eoyl-[acyl-carrier protein] + Acyl carrier protein | cytoplasm | 2.3.1.41 | G_MEC6413398__46__1 or G_MEC6413395__46__1 or G_MEC6408877__46__1 | -
3OAR141: 3-oxoacyl-[acyl-carrier-protein] reductase (n-C14:1) | H+ + NADPH + 3-oxo-cis-myristol-7-eoyl-[acyl-carrier protein] => NADP+ + (R)-3-hydroxy-cis-myristol-7-eoyl-[acyl-carrier protein] | cytoplasm | 1.1.1.100 | G_MEC6412567__46__1 or G_MEC6413397__46__1 | -
3HAD141: 3-hydroxyacyl-[acyl-carrier-protein] dehydratase (n-C14:1) | (R)-3-hydroxy-cis-myristol-7-eoyl-[acyl-carrier protein] => Trans-3-cis-7-myristoleoyl-[acyl-carrier protein] + H2O | cytoplasm | 4.2.1.61 | G_MEC6412065__46__1 | -
EAR141x: Enoyl-[acyl-carrier-protein] reductase (NADH) (n-C14:1) | H+ + Trans-3-cis-7-myristoleoyl-[acyl-carrier protein] + NADH => NAD+ + Cis-tetradec-7-enoyl-[acyl-carrier protein] (n-C14:1) | cytoplasm | 1.3.1.9 | G_MEC6407982__46__1 or G_MEC6411906__46__1 or G_MEC6409894__46__1 | -
EAR141y: Enoyl-[acyl-carrier-protein] reductase (NADPH) (n-C14:1) | H+ + Trans-3-cis-7-myristoleoyl-[acyl-carrier protein] + NADPH => Cis-tetradec-7-enoyl-[acyl-carrier protein] (n-C14:1) + NADP+ | cytoplasm | 1.3.1.10 | G_MEC6409894__46__1 | -
EAR121y: Enoyl-[acyl-carrier-protein] reductase (NADPH) (n-C12:1) | H+ + Trans-3-cis-5-dodecenoyl-[acyl-carrier protein] + NADPH => NADP+ + Cis-dodec-5-enoyl-[acyl-carrier protein] (n-C12:1) | cytoplasm | 1.3.1.10 | G_MEC6409894__46__1 | -
3OAR40: 3-oxoacyl-[acyl-carrier-protein] reductase (n-C4:0) | H+ + Acetoacetyl-ACP + NADPH <=> NADP+ + (3R)-3-Hydroxyacyl-[acyl-carrier protein] | cytoplasm | 1.1.1.100 | G_MEC6412567__46__1 or G_MEC6413397__46__1 | -
3HAD40: 3-hydroxyacyl-[acyl-carrier-protein] dehydratase (n-C4:0) | (3R)-3-Hydroxyacyl-[acyl-carrier protein] => H2O + But-2-enoyl-[acyl-carrier protein] | cytoplasm | 4.2.1.58 | G_MEC6412065__46__1 | -
EAR40x: Enoyl-[acyl-carrier-protein] reductase (NADH) (n-C4:0) | H+ + But-2-enoyl-[acyl-carrier protein] + NADH => NAD+ + Butyryl-ACP (n-C4:0ACP) | cytoplasm | 2.3.1.- | G_MEC6409894__46__1 | -
3OAS60: 3-oxoacyl-[acyl-carrier-protein] synthase (n-C6:0) | H+ + Butyryl-ACP (n-C4:0ACP) + Malonyl-[acyl-carrier protein] => 3-Oxohexanoyl-[acyl-carrier protein] + CO2 + Acyl carrier protein | cytoplasm | 2.3.1.86 | G_MEC6412565__46__1 | -
3OAR60: 3-oxoacyl-[acyl-carrier-protein] reductase (n-C6:0) | 3-Oxohexanoyl-[acyl-carrier protein] + H+ + NADPH <=> NADP+ + (R)-3-Hydroxyhexanoyl-[acyl-carrier protein] | cytoplasm | 2.3.1.86, 2.3.1.-, 2.3.1.85, 1.1.1.100 | G_MEC6412567__46__1 or G_MEC6413397__46__1 | -
3HAD60: 3-hydroxyacyl-[acyl-carrier-protein] dehydratase (n-C6:0) | (R)-3-Hydroxyhexanoyl-[acyl-carrier protein] => Trans-Hex-2-enoyl-[acyl-carrier protein] + H2O | cytoplasm | 2.3.1.85, 4.2.1.58, 2.3.1.86, 4.2.1.59, 2.3.1.- | G_MEC6413396__46__1 or G_MEC6412065__46__1 | -
EAR60x: Enoyl-[acyl-carrier-protein] reductase (NADH) (n-C6:0) | H+ + Trans-Hex-2-enoyl-[acyl-carrier protein] + NADH => Hexanoyl-ACP (n-C6:0ACP) + NAD+ | cytoplasm | 2.3.1.- | G_MEC6409894__46__1 | -
3OAS80: 3-oxoacyl-[acyl-carrier-protein] synthase (n-C8:0) | H+ + Hexanoyl-ACP (n-C6:0ACP) + Malonyl-[acyl-carrier protein] => CO2 + 3-Oxooctanoyl-[acyl-carrier protein] + Acyl carrier protein | cytoplasm | 2.3.1.86 | G_MEC6412565__46__1 | -
3OAR80: 3-oxoacyl-[acyl-carrier-protein] reductase (n-C8:0) | H+ + NADPH + 3-Oxooctanoyl-[acyl-carrier protein] <=> (R)-3-Hydroxyoctanoyl-[acyl-carrier protein] + NADP+ | cytoplasm | 2.3.1.86, 2.3.1.-, 2.3.1.85, 1.1.1.100 | G_MEC6412567__46__1 or G_MEC6413397__46__1 | -
3HAD80: 3-hydroxyacyl-[acyl-carrier-protein] dehydratase (n-C8:0) | (R)-3-Hydroxyoctanoyl-[acyl-carrier protein] => Trans-Oct-2-enoyl-[acyl-carrier protein] + H2O | cytoplasm | 2.3.1.85, 4.2.1.58, 2.3.1.86, 4.2.1.61, 4.2.1.59, 2.3.1.- | G_MEC6412065__46__1 | -
EAR80x: Enoyl-[acyl-carrier-protein] reductase (NADH) (n-C8:0) | H+ + Trans-Oct-2-enoyl-[acyl-carrier protein] + NADH => NAD+ + Octanoyl-ACP (n-C8:0ACP) | cytoplasm | 2.3.1.- | G_MEC6409894__46__1 | -
EAR80y: Enoyl-[acyl-carrier-protein] reductase (NADPH) (n-C8:0) | H+ + Trans-Oct-2-enoyl-[acyl-carrier protein] + NADPH => NADP+ + Octanoyl-ACP (n-C8:0ACP) | cytoplasm | 2.3.1.86 | G_MEC6409894__46__1 | -
EAR60y: Enoyl-[acyl-carrier-protein] reductase (NADPH) (n-C6:0) | H+ + Trans-Hex-2-enoyl-[acyl-carrier protein] + NADPH => Hexanoyl-ACP (n-C6:0ACP) + NADP+ | cytoplasm | 2.3.1.86 | G_MEC6409894__46__1 | -
EAR40y: Enoyl-[acyl-carrier-protein] reductase (NADPH) (n-C4:0) | H+ + NADPH + But-2-enoyl-[acyl-carrier protein] => Butyryl-ACP (n-C4:0ACP) + NADP+ | cytoplasm | 2.3.1.86 | G_MEC6409894__46__1 | -
GF6PTA: Glutamine-fructose-6-phosphate transaminase | L-Glutamine + D-Fructose 6-phosphate => L-Glutamate + D-Glucosamine 6-phosphate | cytoplasm | 2.6.1.16 | G_MEC6408482__46__1 | -
GLUR: Glutamate racemase | D-Glutamate <=> L-Glutamate | cytoplasm | 5.1.1.3 | G_MEC6409818__46__1 | -
TDPAGTA: DTDP-4-amino-4,6-dideoxy-D-glucose transaminase | DTDP-4-dehydro-6-deoxy-D-glucose + L-Glutamate => 2-Oxoglutarate + DTDP-4-amino-4,6-dideoxy-D-galactose | cytoplasm | 2.6.1.59 | G_MEC6408918__46__1 | -
FACOAL80t2pp: Fatty-acid-CoA ligase (octanoate transport via vectoral Co-A coupling) | H+ [periplasm] + ATP [cytoplasm] + Octanoate (n-C8:0) [periplasm] + CoA [cytoplasm] => H+ [cytoplasm] + Octanoyl-CoA (n-C8:0CoA) [cytoplasm] + Diphosphate [cytoplasm] + AMP [cytoplasm] | several | - | G_MEC6409979__46__1 or G_MEC6410384__46__1 | -
FACOAL60t2pp: Fatty-acid-CoA ligase (hexanoate transport via vectoral Co-A coupling) | H+ [periplasm] + ATP [cytoplasm] + Hexanoate (n-C6:0) [periplasm] + CoA [cytoplasm] => H+ [cytoplasm] + Diphosphate [cytoplasm] + Hexanoyl-CoA (n-C6:0CoA) [cytoplasm] + AMP [cytoplasm] | several | - | G_MEC6409979__46__1 or G_MEC6410384__46__1 | -
FACOAL100t2pp: Fatty-acid-CoA ligase (decanoate transport via vectoral Co-A coupling) | H+ [periplasm] + ATP [cytoplasm] + CoA [cytoplasm] + Decanoate (n-C10:0) [periplasm] => H+ [cytoplasm] + Diphosphate [cytoplasm] + Decanoyl-CoA (n-C10:0CoA) [cytoplasm] + AMP [cytoplasm] | several | - | G_MEC6409979__46__1 or G_MEC6410384__46__1 | -
FACOAE100: Fatty-acid-CoA thioesterase (decanoate) | H2O + Decanoyl-CoA (n-C10:0CoA) => Decanoate (n-C10:0) + H+ + CoA | cytoplasm | 3.1.2.2 | G_MEC6411913__46__1 | -
FACOAL120t2pp: Fatty-acid-CoA ligase (dodecanoate transport via vectoral Co-A coupling) | H+ [periplasm] + ATP [cytoplasm] + Dodecanoate (n-C12:0) [periplasm] + CoA [cytoplasm] => H+ [cytoplasm] + Dodecanoyl-CoA (n-C12:0CoA) [cytoplasm] + Diphosphate [cytoplasm] + AMP [cytoplasm] | several | - | G_MEC6409979__46__1 or G_MEC6410384__46__1 | -
FACOAE120: Fatty-acid-CoA thioesterase (dodecanoate) | Dodecanoyl-CoA (n-C12:0CoA) + H2O => H+ + Dodecanoate (n-C12:0) + CoA | cytoplasm | 3.1.2.2 | - | -
FACOAL181t2pp: Fatty-acid-CoA ligase (octadecenoate transport via vectoral Co-A coupling) | Octadecenoate (n-C18:1) [periplasm] + H+ [periplasm] + ATP [cytoplasm] + CoA [cytoplasm] => H+ [cytoplasm] + Octadecenoyl-CoA (n-C18:1CoA) [cytoplasm] + Diphosphate [cytoplasm] + AMP [cytoplasm] | several | - | G_MEC6409979__46__1 or G_MEC6410384__46__1 | -
FACOAL141t2pp: Fatty-acid-CoA ligase (tetradecenoate transport via vectoral Co-A coupling) | H+ [periplasm] + ATP [cytoplasm] + Tetradecenoate (n-C14:1) [periplasm] + CoA [cytoplasm] => H+ [cytoplasm] + Tetradecenoyl-CoA (n-C14:1CoA) [cytoplasm] + Diphosphate [cytoplasm] + AMP [cytoplasm] | several | - | G_MEC6409979__46__1 or G_MEC6410384__46__1 | -
FACOAL161t2pp: Fatty-acid-CoA ligase (hexadecenoate transport via vectoral Co-A coupling) | H+ [periplasm] + ATP [cytoplasm] + CoA [cytoplasm] + Hexadecenoate (n-C16:1) [periplasm] => H+ [cytoplasm] + Hexadecenoyl-CoA (n-C16:1CoA) [cytoplasm] + Diphosphate [cytoplasm] + AMP [cytoplasm] | several | - | G_MEC6409979__46__1 or G_MEC6410384__46__1 | -
FACOAE161: Fatty-acid-CoA thioesterase (hexadecenoate) | Hexadecenoyl-CoA (n-C16:1CoA) + H2O => H+ + Hexadecenoate (n-C16:1) + CoA | cytoplasm | - | G_MEC6408388__46__1 | -
XYHDL: ?-D-xyloside xylohydrolase | Isoprimeverose + H2O => D-Glucose + D-Xylose | cytoplasm | - | G_MEC6413044__46__1 | -
G1PTT: Glucose-1-phosphate thymidylyltransferase | H+ + DTTP + D-Glucose 1-phosphate => Diphosphate + DTDPglucose | cytoplasm | 2.7.7.24 | G_MEC6413008__46__1 or G_MEC6408890__46__1 | -
TDPGDH: DTDPglucose 4,6-dehydratase | DTDPglucose => DTDP-4-dehydro-6-deoxy-D-glucose + H2O | cytoplasm | 4.2.1.46 | G_MEC6408888__46__1 or G_MEC6408888__46__1 | -
TDPDRE: DTDP-4-dehydrorhamnose 3,5-epimerase | DTDP-4-dehydro-6-deoxy-D-glucose => DTDP-4-dehydro-6-deoxy-L-mannose | cytoplasm | 5.1.3.13 | G_MEC6408891__46__1 | -
TDPDRR: DTDP-4-dehydrorhamnose reductase | H+ + NADPH + DTDP-4-dehydro-6-deoxy-L-mannose => NADP+ + DTDP-L-rhamnose | cytoplasm | 1.1.1.133 | G_MEC6413466__46__1 or G_MEC6408889__46__1 | -

Genes: G_MEC6410022__46__1, G_MEC6408487__46__1, G_MEC6411079__46__1, G_MEC6408531__46__1, G_MEC6410404__46__1, G_MEC6412566__46__1, G_MEC6413074__46__1, G_MEC6412847__46__1, G_MEC6413070__46__1, G_MEC6410405__46__1, G_MEC6410407__46__1, G_MEC6413046__46__1, G_MEC6410319__46__1, G_MEC6408485__46__1, G_MEC6411839__46__1, G_MEC6409456__46__1, G_MEC6409455__46__1, G_MEC6413047__46__1, G_MEC6412979__46__1, G_MEC6412894__46__1, G_MEC6413247__46__1, G_MEC6413233__46__1, G_MEC6411654__46__1, G_MEC6411249__46__1, G_MEC6410974__46__1, G_MEC6410687__46__1, G_MEC6410457__46__1, G_MEC6410384__46__1, G_MEC6410127__46__1, G_MEC6409979__46__1, G_MEC6409170__46__1, G_MEC6409017__46__1, G_MEC6409786__46__1, G_MEC6410330__46__1, G_MEC6408388__46__1, G_MEC6413069__46__1, G_MEC6412343__46__1, G_MEC6408138__46__1, G_MEC6413398__46__1, G_MEC6413395__46__1, G_MEC6408877__46__1, G_MEC6407982__46__1, G_MEC6411906__46__1, G_MEC6409894__46__1, G_MEC6412567__46__1, G_MEC6413397__46__1, G_MEC6412065__46__1, G_MEC6410097__46__1, G_MEC6409893__46__1, G_MEC6412565__46__1, G_MEC6413396__46__1, G_MEC6410409__46__1, G_MEC6411913__46__1, G_MEC6413073__46__1, G_MEC6408482__46__1, G_MEC6412421__46__1, G_MEC6413071__46__1, G_MEC6413044__46__1, G_MEC6413466__46__1, G_MEC6408889__46__1, G_MEC6412986__46__1, G_MEC6412814__46__1, G_MEC6413008__46__1, G_MEC6408890__46__1, G_MEC6409818__46__1, G_MEC6410408__46__1, G_MEC6413075__46__1, G_MEC6408888__46__1, G_MEC6408918__46__1, G_MEC6408891__46__1